A KEGG organism pathway
Organism: Yersinia pestis El Dorado (Prokaryotes > Bacteria > Enterobacteria > Yersinia)
Genes are placed on KEGG's reference pathway by orthology. The organism may not use every step.

[Reactions]
D-Glucose 1-phosphate => dTDP-glucose. dTTP + D-Glucose 1-phosphate <=> Diphosphate + dTDP-glucose (R02328, EC 2.7.7.24). Catalysed by glucose-1-phosphate thymidylyltransferase: rfbA (CH46_1200).
dTDP-glucose => dTDP-4-oxo-6-deoxy-D-glucose. dTDP-glucose <=> dTDP-4-oxo-6-deoxy-D-glucose + H2O (R06513, EC 4.2.1.46). Catalysed by dTDP-glucose 4,6-dehydratase: rfbB (CH46_1199).

[Compounds on the reference map, across all species]
D-Glucose 1-phosphate; dTDP-glucose; dTDP-4-amino-4,6-dideoxy-D-glucose; Acarbose; dTDP-4-oxo-6-deoxy-D-glucose; Validamycin A; 2-epi-5-epi-Valiolone; 2-epi-5-epi-Valiolone 7-phosphate; 5-epi-Valiolone 7-phosphate; 5-epi-Valiolone; 2-Keto-5-epi-valiolone; Valienone; Valienone 7-phosphate; Salbostatin; Cetoniacytone A; Validoxylamine A; alpha-D-Sedoheptulopyranose 7-phosphate; Acarbose 7IV-phosphate; 5-epi-Valiolol 7-phosphate; 1-epi-Valienol 7-phosphate; 1,7-Diphospho-1-epi-valienol; NDP-1-epi-valienol 7-phosphate; dTDP-acarviose-7-phosphate; 1-epi-Valienol 1-phosphate; NDP-1-epi-valienol; Salbostatin 6'-phosphate; Validamine 7-phosphate; Validone 7-phosphate; Validoxylamine A 7'-phosphate; 2-Amino-5-epi-valiolone; 2-Aminovalienone; Cetoniacytone B; Validamycin B; Valienol 1-phosphate; GDP-valienol; Valienol 7-phosphate

Name of this pathway: Acarbose and validamycin biosynthesis - Yersinia pestis El Dorado
KEGG pathway ypl00525
Class: Metabolism > Biosynthesis of other secondary metabolites

[Related pathways]
Pentose phosphate pathway; Amino sugar and nucleotide sugar metabolism
